One subsystem of SRR9219936.asm1 (Gibbons-Lab/2021_microbiome_course_data), a genome-scale metabolic model of an organism or community that the file does not name: 8 reactions and 11 genes.
The model file names no subsystems; reactions are grouped by the subsystem or pathway that their identifiers have in BiGG, VMH, KEGG or MetaCyc, so a group may be only a fragment of its pathway.

1. Isocitrate lyase, EC 4.1.3.1
   Isocitrate -> Glyoxylate + Succinate  (cytosol)
   Genes: k141_1637_5
   Rhea 13245, 13246; KEGG R00479; MetaNetX MNXR100789

2. Malate synthase, EC 2.3.3.9
   Acetyl-CoA + Glyoxylate + H2O -> CoA + H+ + L-Malate  (cytosol)
   Genes: k141_1421_32 or k141_1637_4
   Rhea 18181, 18182; KEGG R00472; MetaNetX MNXR101347

3. Malic enzyme (NAD), EC 1.1.1.38, 1.1.1.39
   L-Malate + NAD+ -> CO2 + NADH + Pyruvate  (cytosol)
   Genes: k141_1039_16 or k141_374_52
   Rhea 12653, 12654; KEGG R00214; MetaNetX MNXR101446

4. Malic enzyme (NADP), EC 1.1.1.40
   L-Malate + NADP+ -> CO2 + NADPH + Pyruvate  (cytosol)
   Genes: k141_1039_16 or k141_374_52
   Rhea 18253, 18254; KEGG R00216; MetaNetX MNXR101443

5. Inorganic diphosphatase, EC 3.6.1.1
   H2O + Diphosphate -> H+ + 2 Phosphate  (cytosol)
   Genes: k141_1267_16 or k141_1897_71 or k141_374_11 or k141_781_45
   Rhea 24576, 24577; KEGG R00004; MetaNetX MNXR100808

6. Inorganic triphosphatase, EC 3.6.1.25
   H2O + Inorganic triphosphate -> H+ + Phosphate + Diphosphate  (cytosol)
   Genes: k141_1267_16 or k141_374_11
   Rhea 14157, 14158; KEGG R00138; MetaNetX MNXR103069

7. Phosphoenolpyruvate carboxylase, EC 4.1.1.31
   CO2 + H2O + Phosphoenolpyruvate -> H+ + Oxaloacetate + Phosphate  (cytosol)
   Genes: k141_6_105
   Rhea 23072, 23073; KEGG R00345; MetaNetX MNXR103096

8. Phosphoenolpyruvate carboxykinase, EC 4.1.1.49
   ATP + Oxaloacetate -> ADP + CO2 + Phosphoenolpyruvate  (cytosol)
   Genes: k141_232_25
   Rhea 18617, 18618; KEGG R00341; MetaNetX MNXR103099

Genes: k141_1637_5, k141_1421_32, k141_1637_4, k141_1039_16, k141_374_52, k141_1267_16, k141_1897_71, k141_374_11, k141_781_45, k141_6_105, k141_232_25

Subsystem: Anaplerotic Reactions